Pathway: Fatty acid metabolism - Agrilactobacillus fermenti
KEGG pathway afk01212
Organism: Agrilactobacillus fermenti (Prokaryotes > Bacteria > Bacilli > Agrilactobacillus)
The steps and any description are KEGG's general ones. This genome's genes are matched to them by orthology.
Only part of this genome's gene assignments is listed here.
Class: Pathway map

## Fatty acid biosynthesis, elongation (module M00083, complete in this genome)
Step 1: Acetyl-[acyl-carrier protein] + Malonyl-[acyl-carrier protein] => Acetoacetyl-[acp]. Acetyl-[acyl-carrier protein] + Malonyl-[acyl-carrier protein] <=> Acetoacetyl-[acp] + CO2 + Acyl-carrier protein (R04355, EC 2.3.1.179). Catalysed by 3-oxoacyl-[acyl-carrier-protein] synthase II: fabF (ACNAN0_11655).
Step 2: Acetoacetyl-[acp] => (3R)-3-Hydroxybutanoyl-[acyl-carrier protein]. Reaction R04533.
Step 3: (3R)-3-Hydroxybutanoyl-[acyl-carrier protein] => But-2-enoyl-[acyl-carrier protein]. Reaction R04428.
Step 4: But-2-enoyl-[acyl-carrier protein] => Butyryl-[acp]. Butyryl-[acp] + NAD+ <=> But-2-enoyl-[acyl-carrier protein] + NADH + H+ (R04429, EC 1.3.1.9). Catalysed by enoyl-[acyl-carrier protein] reductase II: fabK (ACNAN0_11670).
Step 5: Butyryl-[acp] + Malonyl-[acyl-carrier protein] => 3-Oxohexanoyl-[acp]. Butyryl-[acp] + Malonyl-[acyl-carrier protein] <=> 3-Oxohexanoyl-[acp] + CO2 + Acyl-carrier protein (R04952, EC 2.3.1.179). Catalysed by 3-oxoacyl-[acyl-carrier-protein] synthase II: fabF.
Step 6: 3-Oxohexanoyl-[acp] => (3R)-3-Hydroxyhexanoyl-[acyl-carrier protein]. Reaction R04953.
Step 7: (3R)-3-Hydroxyhexanoyl-[acyl-carrier protein] => trans-Hex-2-enoyl-[acp]. Reaction R04954.
Step 8: trans-Hex-2-enoyl-[acp] => Hexanoyl-[acp]. Hexanoyl-[acp] + NAD+ <=> trans-Hex-2-enoyl-[acp] + NADH + H+ (R04955, EC 1.3.1.9). Catalysed by enoyl-[acyl-carrier protein] reductase II: fabK.
Step 9: Hexanoyl-[acp] + Malonyl-[acyl-carrier protein] => 3-Oxooctanoyl-[acp]. Hexanoyl-[acp] + Malonyl-[acyl-carrier protein] <=> 3-Oxooctanoyl-[acp] + CO2 + Acyl-carrier protein (R04957, EC 2.3.1.179). Catalysed by 3-oxoacyl-[acyl-carrier-protein] synthase II: fabF.
Step 10: 3-Oxooctanoyl-[acp] => (3R)-3-Hydroxyoctanoyl-[acyl-carrier protein]. Reaction R04536.
Step 11: (3R)-3-Hydroxyoctanoyl-[acyl-carrier protein] => trans-Oct-2-enoyl-[acp]. Reaction R04537.
Step 12: trans-Oct-2-enoyl-[acp] => Octanoyl-[acp]. Octanoyl-[acp] + NAD+ <=> trans-Oct-2-enoyl-[acp] + NADH + H+ (R04958, EC 1.3.1.9). Catalysed by enoyl-[acyl-carrier protein] reductase II: fabK.
Step 13: Octanoyl-[acp] + Malonyl-[acyl-carrier protein] => 3-Oxodecanoyl-[acp]. Octanoyl-[acp] + Malonyl-[acyl-carrier protein] <=> 3-Oxodecanoyl-[acp] + CO2 + Acyl-carrier protein (R04960, EC 2.3.1.179). Catalysed by 3-oxoacyl-[acyl-carrier-protein] synthase II: fabF.
Step 14: 3-Oxodecanoyl-[acp] => (3R)-3-Hydroxydecanoyl-[acyl-carrier protein]. Reaction R04534.
Step 15: (3R)-3-Hydroxydecanoyl-[acyl-carrier protein] => trans-Dec-2-enoyl-[acp]. Reaction R04535.
Step 16: trans-Dec-2-enoyl-[acp] => Decanoyl-[acp]. Decanoyl-[acp] + NAD+ <=> trans-Dec-2-enoyl-[acp] + NADH + H+ (R04961, EC 1.3.1.9). Catalysed by enoyl-[acyl-carrier protein] reductase II: fabK.
Step 17: Decanoyl-[acp] + Malonyl-[acyl-carrier protein] => 3-Oxododecanoyl-[acp]. Decanoyl-[acp] + Malonyl-[acyl-carrier protein] <=> 3-Oxododecanoyl-[acp] + CO2 + Acyl-carrier protein (R04963, EC 2.3.1.179). Catalysed by 3-oxoacyl-[acyl-carrier-protein] synthase II: fabF.
Step 18: 3-Oxododecanoyl-[acp] => (3R)-3-Hydroxydodecanoyl-[acyl-carrier protein]. Reaction R04964.
Step 19: (3R)-3-Hydroxydodecanoyl-[acyl-carrier protein] => trans-Dodec-2-enoyl-[acp]. Reaction R04965.
Step 20: trans-Dodec-2-enoyl-[acp] => Dodecanoyl-[acyl-carrier protein]. Dodecanoyl-[acyl-carrier protein] + NAD+ <=> trans-Dodec-2-enoyl-[acp] + NADH + H+ (R04724, EC 1.3.1.9). Catalysed by enoyl-[acyl-carrier protein] reductase II: fabK.
Step 21: Dodecanoyl-[acyl-carrier protein] + Malonyl-[acyl-carrier protein] => 3-Oxotetradecanoyl-[acp]. Dodecanoyl-[acyl-carrier protein] + Malonyl-[acyl-carrier protein] <=> 3-Oxotetradecanoyl-[acp] + CO2 + Acyl-carrier protein (R04726, EC 2.3.1.179). Catalysed by 3-oxoacyl-[acyl-carrier-protein] synthase II: fabF.
Step 22: 3-Oxotetradecanoyl-[acp] => (3R)-3-Hydroxytetradecanoyl-[acyl-carrier protein]. Reaction R04566.
Step 23: (3R)-3-Hydroxytetradecanoyl-[acyl-carrier protein] => trans-Tetradec-2-enoyl-[acp]. Reaction R04568.
Step 24: trans-Tetradec-2-enoyl-[acp] => Tetradecanoyl-[acp]. Tetradecanoyl-[acp] + NAD+ <=> trans-Tetradec-2-enoyl-[acp] + NADH + H+ (R04966, EC 1.3.1.9). Catalysed by enoyl-[acyl-carrier protein] reductase II: fabK.
Step 25: Tetradecanoyl-[acp] + Malonyl-[acyl-carrier protein] => 3-Oxohexadecanoyl-[acp]. Tetradecanoyl-[acp] + Malonyl-[acyl-carrier protein] <=> 3-Oxohexadecanoyl-[acp] + CO2 + Acyl-carrier protein (R04968, EC 2.3.1.179). Catalysed by 3-oxoacyl-[acyl-carrier-protein] synthase II: fabF.
Step 26: 3-Oxohexadecanoyl-[acp] => (3R)-3-Hydroxypalmitoyl-[acyl-carrier protein]. Reaction R04543.
Step 27: (3R)-3-Hydroxypalmitoyl-[acyl-carrier protein] => trans-Hexadec-2-enoyl-[acp]. Reaction R04544.
Step 28: trans-Hexadec-2-enoyl-[acp] => Hexadecanoyl-[acp]. Hexadecanoyl-[acp] + NAD+ <=> trans-Hexadec-2-enoyl-[acp] + NADH + H+ (R04969, EC 1.3.1.9). Catalysed by enoyl-[acyl-carrier protein] reductase II: fabK.

## Further reactions
- 3-Oxohexanoyl-CoA <=> Butanoyl-CoA + Acetyl-CoA. Acetyl-CoA + Butanoyl-CoA <=> CoA + 3-Oxohexanoyl-CoA (R01177, EC 2.3.1.9). Catalysed by acetyl-CoA C-acetyltransferase: ACNAN0_10595.
- Acetoacetyl-CoA <=> Acetyl-CoA. 2 Acetyl-CoA <=> CoA + Acetoacetyl-CoA (R00238, EC 2.3.1.9). Catalysed by acetyl-CoA C-acetyltransferase: ACNAN0_10595.
- Acetyl-CoA => Malonyl-CoA. ATP + Acetyl-CoA + HCO3- <=> ADP + Orthophosphate + Malonyl-CoA (R00742, EC 6.4.1.2). Catalysed by acetyl-CoA carboxylase biotin carboxyl carrier protein: accB (ACNAN0_11650).
- Malonyl-CoA => Malonyl-[acyl-carrier protein]. Malonyl-CoA + Acyl-carrier protein <=> CoA + Malonyl-[acyl-carrier protein] (R01626, EC 2.3.1.39). Catalysed by [acyl-carrier-protein] S-malonyltransferase: ACNAN0_11665.
- Hexadecanoyl-[acp] => 3-Oxostearoyl-[acp]. Hexadecanoyl-[acp] + Malonyl-[acyl-carrier protein] <=> 3-Oxostearoyl-[acp] + Acyl-carrier protein + CO2 (R07762, EC 2.3.1.179). Catalysed by 3-oxoacyl-[acyl-carrier-protein] synthase II: fabF.
- (2E)-Octadecenoyl-[acp] => Octadecanoyl-[acyl-carrier protein]. (2E)-Octadecenoyl-[acp] + NADH + H+ <=> Octadecanoyl-[acyl-carrier protein] + NAD+ (R07765, EC 1.3.1.9). Catalysed by enoyl-[acyl-carrier protein] reductase II: fabK.

## Modules complete in this genome
- Fatty acid biosynthesis, elongation (M00083)
